Modeling: Transport, chloroplast in an organism or community that the file does not name
Subsystem of iRJ1321_auto (svooss/iSO1949_N_oceanica-GEM), a genome-scale metabolic model of an organism or community that the file does not name. It holds 26 reactions and 20 genes.

- Orthophosphate [chloroplast] + D-Glycerate 3-phosphate [cytoplasm] <=> Orthophosphate [cytoplasm] + D-Glycerate 3-phosphate [chloroplast]. 3-Phospho-D-glycerate transport via triose phosphate translocator (from chloroplast), encoded by Naga_100056g29 or Naga_100100g11.
- Acetyl coenzyme A [cytoplasm] + Coenzyme A [chloroplast] <=> Coenzyme A [cytoplasm] + Acetyl coenzyme A [chloroplast]. Acetyl-CoA:CoA antiporter, chloroplast, encoded by Naga_102884g1.
- O-Acetyl-L-serine [chloroplast] <=> O-Acetyl-L-serine [cytoplasm]. efflux pump for O-acetylserine, chloroplast, encoded by Naga_100044g26.
- 3 Proton [cytoplasm] + Adenosine 5-diphosphate [cytoplasm] + Adenosine 5-triphosphate [chloroplast] => 3 Proton [chloroplast] + Adenosine 5-triphosphate [cytoplasm] + Adenosine 5-diphosphate [chloroplast]. ADP/ATP transporter, chloroplast, encoded by Naga_100028g9 or Naga_100029g32 or Naga_100061g8 or Naga_100067g18.
- Orthophosphate [chloroplast] + Dihydroxyacetone phosphate [cytoplasm] <=> Orthophosphate [cytoplasm] + Dihydroxyacetone phosphate [chloroplast]. Dihydroxyacetone phosphate transport via triose-phosphate translocator, encoded by Naga_100056g29 or Naga_100100g11.
- Orthophosphate [mitochondrion] + Dihydroxyacetone phosphate [cytoplasm] <=> Orthophosphate [cytoplasm] + Dihydroxyacetone phosphate [mitochondrion]. Dihydroxyacetone phosphate transport via triose-phosphate translocator, encoded by Naga_100056g29 or Naga_100100g11.
- Proton [chloroplast] + Formate [chloroplast] <=> Proton [cytoplasm] + Formate [cytoplasm]. formate transport out via proton symport, chloroplast, encoded by Naga_100046g36 or Naga_100100g7.
- Orthophosphate [cytoplasm] + D-Glyceraldehyde 3-phosphate [chloroplast] <=> Orthophosphate [chloroplast] + D-Glyceraldehyde 3-phosphate [cytoplasm]. D-Glyceraldehyde 3-phosphate transport via triose phosphate translocator (from chloroplast), encoded by Naga_100056g29 or Naga_100100g11.
- Orthophosphate [mitochondrion] + D-Glyceraldehyde 3-phosphate [cytoplasm] => Orthophosphate [cytoplasm] + D-Glyceraldehyde 3-phosphate [mitochondrion]. D-Glyceraldehyde 3-phosphate transport via triose phosphate translocator, encoded by Naga_100056g29 or Naga_100100g11. Closed in the default model.
- Proton [cytoplasm] + D-Galactose [cytoplasm] <=> Proton [chloroplast] + D-Galactose [chloroplast]. Galactose:H+ symporter, chloroplast, encoded by Naga_100018g2 or Naga_100017g13.
- Proton [cytoplasm] + L-Glutamine [cytoplasm] <=> L-Glutamine [chloroplast] + Proton [chloroplast]. Vacuolar amino acid transporter (gln-L), chloroplast, encoded by Naga_100115g17.
- sn-Glycerol 3-phosphate [chloroplast] <=> sn-Glycerol 3-phosphate [cytoplasm]. glpT; glycerol 3-phosphate transport (chloroplast), encoded by Naga_100044g26.
- Proton [cytoplasm] + Glycine [cytoplasm] <=> Proton [chloroplast] + Glycine [chloroplast]. Amino acid transporter (gly), chloroplast, encoded by Naga_100002g110 or Naga_100069g20.
- Proton [cytoplasm] + L-Histidine [cytoplasm] <=> Proton [chloroplast] + L-Histidine [chloroplast]. Amino acid transporter (his-L), chloroplast, encoded by Naga_100002g110 or Naga_100069g20.
- Proton [cytoplasm] + L-Isoleucine [cytoplasm] <=> Proton [chloroplast] + L-Isoleucine [chloroplast]. Vacuolar amino acid transporter (ile-L), chloroplast, encoded by Naga_100115g17.
- Proton [cytoplasm] + L-Leucine [cytoplasm] <=> Proton [chloroplast] + L-Leucine [chloroplast]. Vacuolar amino acid transporter (leu-L), chloroplast, encoded by Naga_100115g17.
- Magnesium cation [cytoplasm] <=> Magnesium cation [chloroplast]. Divalent cation (Mg2+) transport system, chloroplast, encoded by Naga_100001g16.
- Adenosine 3,5-bisphosphate [cytoplasm] + 3-Phosphoadenosine 5-phosphosulfate [chloroplast] <=> 3-Phosphoadenosine 5-phosphosulfate [cytoplasm] + Adenosine 3,5-bisphosphate [chloroplast]. PAPS:PAP antiporter, chloroplast, encoded by Naga_100075g10 or Naga_100041g23 or Naga_100013g82.
- Orthophosphate [cytoplasm] + Phosphoenolpyruvate [chloroplast] => Orthophosphate [chloroplast] + Phosphoenolpyruvate [cytoplasm]. Transport, chloroplast, encoded by Naga_100056g29 or Naga_100100g11.
- Proton [cytoplasm] + L-Serine [cytoplasm] <=> Proton [chloroplast] + L-Serine [chloroplast]. Amino acid transporter (ser-L), chloroplast, encoded by Naga_100002g110 or Naga_100069g20.
- Proton [cytoplasm] + L-Threonine [cytoplasm] <=> Proton [chloroplast] + L-Threonine [chloroplast]. Amino acid transporter (thr-L), chloroplast, encoded by Naga_100002g110 or Naga_100069g20.
- Proton [cytoplasm] + L-Tryptophan [cytoplasm] <=> Proton [chloroplast] + L-Tryptophan [chloroplast]. Tryptophan permease, chloroplast, encoded by Naga_100115g17.
- Proton [cytoplasm] + L-Tyrosine [cytoplasm] <=> Proton [chloroplast] + L-Tyrosine [chloroplast]. Tyrosine permease, chloroplast, encoded by Naga_100115g17.
- UDP-D-galactose [cytoplasm] <=> UDP-D-galactose [chloroplast]. UDP-galactose:UMP antiporter, chloroplast, encoded by Naga_100013g82 or Naga_100041g23 or Naga_100047g18 or Naga_100075g10.
- UDP-glucose [cytoplasm] + Uridine 5-diphosphate [chloroplast] <=> UDP-glucose [chloroplast] + Uridine 5-diphosphate [cytoplasm]. UDP-glucose antiporter, chloroplast, encoded by Naga_100013g82 or Naga_100041g23 or Naga_100047g18 or Naga_100075g10.
- Proton [cytoplasm] + L-Valine [cytoplasm] <=> Proton [chloroplast] + L-Valine [chloroplast]. Amino acid transporter (val-L), chloroplast, encoded by Naga_100002g110 or Naga_100069g20.